Cardiolipin Biosynthesis CL(13:0/a-15:0/a-21:0/24:0) (SMP0271006)

Organism: Mus musculus
Category: Metabolite Pathway / Metabolic

Description:
Cardiolipin (CL) is an important component of the inner mitochondrial membrane where it constitutes about 20% of the total lipid composition. It is essential for the optimal function of numerous enzymes that are involved in mitochondrial energy metabolism (Wikipedia). Cardiolipin biosynthesis occurs mainly in the mitochondria, but there also exists an alternative synthesis route for CDP-diacylglycerol that takes place in the endoplasmic reticulum. This second route may supplement this pathway. All membrane-localized enzymes are coloured dark green in the image. First, dihydroxyacetone phosphate (or glycerone phosphate) from glycolysis is used by the cytosolic enzyme glycerol-3-phosphate dehydrogenase [NAD(+)] to synthesize sn-glycerol 3-phosphate. Second, the mitochondrial outer membrane enzyme glycerol-3-phosphate acyltransferase esterifies an acyl-group to the sn-1 position of sn-glycerol 3-phosphate to form 1-acyl-sn-glycerol 3-phosphate (lysophosphatidic acid or LPA). Third, the enzyme 1-acyl-sn-glycerol-3-phosphate acyltransferase converts LPA into phosphatidic acid (PA or 1,2-diacyl-sn-glycerol 3-phosphate) by esterifying an acyl-group to the sn-2 position of the glycerol backbone. PA is then transferred to the inner mitochondrial membrane to continue cardiolipin synthesis. Fourth, magnesium-dependent phosphatidate cytidylyltransferase catalyzes the conversion of PA into CDP-diacylglycerol. Fifth, CDP-diacylglycerol--glycerol-3-phosphate 3-phosphatidyltransferase synthesizes phosphatidylglycerophosphate (PGP). Sixth, phosphatidylglycerophosphatase and protein-tyrosine phosphatase dephosphorylates PGP to form phosphatidylglycerol (PG). Last, cardiolipin synthase catalyzes the synthesis of cardiolipin by transferring a phosphatidyl group from a second CDP-diacylglycerol to PG. It requires a divalent metal cation cofactor.

Reactions among these elements:
1. Dihydroxyacetone phosphate + NADH => Glycerol 3-phosphate + NAD; catalysed by Glycerol-3-phosphate dehydrogenase [NAD(+)], cytoplasmic (Gpd1)

Proteins:
Glycerol-3-phosphate dehydrogenase [NAD(+)], cytoplasmic (Gpd1, P13707); Glycerol-3-phosphate dehydrogenase [NAD(+)], cytoplasmic (Gpd1, Q5DTS5); 1-Acyl-sn-glycerol-3-phosphate acyltransferase epsilon (Agpat5, Q9D1E8); 1-acyl-sn-glycerol-3-phosphate acyltransferase epsilon (Agpat5, Q8CGN6); Phosphatidate cytidylyltransferase 2 (Cds2, Q99L43); Phosphatidate cytidylyltransferase 2 (Cds2, Q6NSU1); CDP-diacylglycerol--glycerol-3-phosphate 3-phosphatidyltransferase, mitochondrial (Pgs1, Q8BHF7); CDP-diacylglycerol--glycerol-3-phosphate 3-phosphatidyltransferase, mitochondrial (Pgs1, Q8R4R7); Phosphatidylglycerophosphatase and protein-tyrosine phosphatase 1 (Ptpmt1, Q66GT5); Phosphatidylglycerophosphatase and protein-tyrosine phosphatase 1 (Ptpmt1, Q9D622); Glycerol-3-phosphate acyltransferase

Genes in the diagram:
Gpam

Metabolites:
Anteisopentadecanoyl-CoA; Coenzyme A; Cytidine monophosphate; Cytidine triphosphate; Dihydroxyacetone phosphate; Glycerol 3-phosphate; Hydrogen Ion; NAD; NADH; PG(16:0/16:0); Phosphate; Pyrophosphate; Tridecanoyl-CoA; Water

References:
PMID 3027100, PMID 3755721, PMID 3015943, PMID 1721057, PMID 16682971, PMID 16141072